Reactions with no subsystem in Streptococcus sanguinis SK115
Subsystem of AGORA2 Streptococcus sanguinis SK115, a genome-scale metabolic model of Streptococcus sanguinis SK115, version 2.01. It holds 12 reactions and 12 genes.

1. ATP synthase (four protons for one ATP) (ATPS4), EC 3.6.3.14
   ADP [cytosol] + 4 proton [extracellular space] + hydrogenphosphate [cytosol] -> ATP [cytosol] + Water [cytosol] + 3 proton [cytosol]
   Genes: HMPREF9382_RS06165 and unknown genes and HMPREF9382_RS06150 and HMPREF9382_RS06170 and HMPREF9382_RS06155 and unknown gene and HMPREF9382_RS06160

2. cytochrome oxidase bd (ubiquinol-8: 2 protons) (CYTBD), EC 1.10.3.14
   2 proton [cytosol] + 0.5 O2 [cytosol] + Ubiquinol-8 [cytosol] -> Water [cytosol] + 2 proton [extracellular space] + Ubiquinone-8 [cytosol]
   Genes: unknown gene and HMPREF9382_RS06800 and unknown genes and HMPREF9382_RS06805

3. Fe2 NAD oxidoreductase (FE2DH)
   2 Fe2+ + proton + Nicotinamide adenine dinucleotide <-> 2 Fe3+ + Nicotinamide adenine dinucleotide - reduced  (cytosol)
   Genes: HMPREF9382_RS05445

4. bio1
   0.0079397 10-Formyltetrahydrofolate + 0.0079397 2-Demethylmenaquinone 8 + 0.0079397 5-Methyltetrahydrofolate + 0.0079397 acyl carrier protein + 0.0018061 Peptidoglycan polymer (n subunits) + 0.0079397 Adenosylcobalamin + 0.0018061 Anteisoheptadecanoyllipoteichoic acid (n=24), linked, unsubstituted + 0.0018061 Anteisoheptadecanoyllipoteichoic acid (n=24), linked, N-acetyl-D-glucosamine + 0.0018061 Anteisoheptadecanoyllipoteichoic acid (n=24), linked, D-alanine substituted + 0.0018061 Anteisoheptadecanoyllipoteichoic acid (n=24), linked, glucose substituted + 0.26756 L-alanine + 0.0079397 S-Adenosyl-L-methionine + 0.1934 L-arginine + 0.14833 L-asparagine + 0.14833 L-aspartate + 41.2914 ATP + 0.0079397 calcium(2+) + 0.0079397 Chloride + 0.0085871 cardiolipin (tetraoctadecanoyl, n-C18:0) + 0.0085871 cardiolipin (14-methyl-hexadecanoyl, anteiso-C17) + 0.0085871 cardiolipin (15-methyl-hexadecanoyl, iso-C17) + 0.0079397 Coenzyme A + 0.0079397 Co2+ + 0.026124 CTP + 0.0079397 Cu2+ + 0.056954 L-cysteine + 0.015158 dATP + 0.011718 dCTP + 0.011718 dGTP + DNA replication + 0.015158 dTTP + 0.0079397 Flavin adenine dinucleotide oxidized + 0.0079397 Fe2+ + 0.0079397 Fe3+ + 0.261 L-glutamine + 0.261 L-glutamate + 0.40933 Glycine + 0.0018061 glycerol teichoic acid (n=45), linked, unsubstituted + 0.0018061 glycerol teichoic acid (n=45), linked, D-ala substituted + 0.0018061 glycerol teichoic acid (n=45), linked, glucose substituted + 0.0079397 Reduced glutathione + 0.042403 GTP + 41.257 proton + 0.081948 L-histidine + 0.0018061 Isoheptadecanoyllipoteichoic acid (n=24), linked, unsubstituted + 0.0018061 Isoheptadecanoyllipoteichoic acid (n=24), linked, N-acetyl-D-glucosamine + 0.0018061 Isoheptadecanoyllipoteichoic acid (n=24), linked, D-alanine substituted + 0.0018061 Isoheptadecanoyllipoteichoic acid (n=24), linked, glucose substituted + 0.27043 L-isoleucine + 0.0079397 potassium + 0.34746 L-leucine + 0.3237 L-lysine + 0.1135 L-methionine + 0.0079397 magnesium + 0.0079397 Mn2+ + 0.0079397 Menaquinone 8 + 0.0079397 Nicotinamide adenine dinucleotide + 0.0079397 Nicotinamide adenine dinucleotide phosphate + 0.0085871 phosphatidylethanolamine (dioctadecanoyl, n-C18:0) + 0.0085871 Phosphatidylethanolamine (14-methyl-hexadecanoyl, anteiso-C17) + 0.0085871 Phosphatidylethanolamine (15-methyl-hexadecanoyl, iso-C17) + 0.0085871 Phosphatidylglycerol (dioctadecanoyl, n-C18:0) + 0.0085871 Phosphatidylglycerol (14-methyl-hexadecanoyl, anteiso-C17) + 0.0085871 Phosphatidylglycerol (15-methyl-hexadecanoyl, iso-C17) + 0.17619 L-phenylalanine + 0.0079397 Protoheme + 0.16103 L-proline + Protein biosynthesis + 0.0079397 Putrescine + 0.0079397 Pyridoxal 5-phosphate + 0.0079397 Ubiquinone-8 + 0.0079397 Riboflavin + RNA transcription + 0.21675 L-serine + 0.0079397 Siroheme + 0.0079397 sulfate + 0.0079397 Spermidine + 0.0018061 Stearoyllipoteichoic acid (n=24), linked, unsubstituted + 0.0018061 Stearoyllipoteichoic acid (n=24), linked, N-acetyl-D-glucosamine + 0.0018061 Stearoyllipoteichoic acid (n=24), linked, D-alanine substituted + 0.0018061 Stearoyllipoteichoic acid (n=24), linked, glucose substituted + 0.0018061 minor teichoic acid (acetylgalactosamine glucose phosphate, n=30) + 0.0079397 5,6,7,8-Tetrahydrofolate + 0.0079397 Thiamine diphosphate + 0.18684 L-threonine + 0.054496 L-tryptophan + 0.11104 L-tyrosine + 0.0018061 Undecaprenyl diphosphate + 0.028225 UTP + 0.30772 L-valine + 0.0079397 Zinc -> 0.0072242 Peptidoglycan polymer (n-1 subunits) + 41.257 ADP + 0.0079397 apoprotein + Produced biomass + 0.0079397 Cobinamide + 0.0079397 5,6-Dimethylbenzimidazole + 45.354 Water + 41.2491 hydrogenphosphate + 0.1849 Diphosphate  (cytosol)

5. flavin reductase (NAD) (FLVRx), EC 1.5.1.36, 1.5.1.41
   proton + Nicotinamide adenine dinucleotide - reduced + Riboflavin -> Nicotinamide adenine dinucleotide + Reduced riboflavin  (cytosol)
   Genes: HMPREF9382_RS05575

6. ferredoxin oxidoreductase (FRDOr), EC 1.18.1.2
   Reduced ferredoxin + Nicotinamide adenine dinucleotide phosphate <-> Oxidized ferredoxin + proton + Nicotinamide adenine dinucleotide phosphate - reduced  (cytosol)
   Genes: WP_002906913.1

7. NADH dehydrogenase (menaquinone-8 & 0 protons) (NADH10), EC 1.6.5.3
   proton + Menaquinone 8 + Nicotinamide adenine dinucleotide - reduced -> Menaquinol 8 + Nicotinamide adenine dinucleotide  (cytosol)
   Genes: DQM63_RS03155

8. NADH dehydrogenase (ubiquinone-8 ) (NADH5), EC 1.6.5.3
   proton + Nicotinamide adenine dinucleotide - reduced + Ubiquinone-8 -> Nicotinamide adenine dinucleotide + Ubiquinol-8  (cytosol)
   Genes: DQM63_RS03155

9. NADH dehydrogenase (ubiquinone-8 & 3.5 protons) (NADH6), EC 1.6.5.3
   4.5 proton [cytosol] + Nicotinamide adenine dinucleotide - reduced [cytosol] + Ubiquinone-8 [cytosol] -> 3.5 proton [extracellular space] + Nicotinamide adenine dinucleotide [cytosol] + Ubiquinol-8 [cytosol]
   Genes: WP_002906607.1

10. NADH dehydrogenase (menaquinone-8 & 2 protons) (NADH7), EC 1.6.5.3
   3 proton [cytosol] + Menaquinone 8 [cytosol] + Nicotinamide adenine dinucleotide - reduced [cytosol] -> 2 proton [extracellular space] + Menaquinol 8 [cytosol] + Nicotinamide adenine dinucleotide [cytosol]
   Genes: WP_002906607.1

11. NADH dehydrogenase (demethylmenaquinone-8 & 2.8 protons) (NADH8), EC 1.6.5.3
   2-Demethylmenaquinone 8 [cytosol] + 3.8 proton [cytosol] + Nicotinamide adenine dinucleotide - reduced [cytosol] -> 2-Demethylmenaquinol 8 [cytosol] + 2.8 proton [extracellular space] + Nicotinamide adenine dinucleotide [cytosol]
   Genes: WP_002906607.1

12. NADH dehydrogenase (demethylmenaquinone-8 & 0 protons) (NADH9), EC 1.6.5.3
   2-Demethylmenaquinone 8 + proton + Nicotinamide adenine dinucleotide - reduced -> 2-Demethylmenaquinol 8 + Nicotinamide adenine dinucleotide  (cytosol)
   Genes: DQM63_RS03155